One subsystem of Achromobacter xylosoxidans GCA_042235685.1 (cristalzucsd/Achromobacter_xylosoxidans), a genome-scale metabolic model of Achromobacter xylosoxidans: 27 reactions and 13 genes.
The model file names no subsystems; reactions are grouped by the subsystem or pathway that their identifiers have in BiGG, VMH, KEGG or MetaCyc, so a group may be only a fragment of its pathway.

1. Inosine transport via diffusion (extracellular to periplasm)
   Inosine [extracellular] <=> Inosine [periplasm]
   Genes: G_XHF44107__46__1 [XHF44107.1]

2. Fatty acid (dodecanoate) transport via facilitated irreversible diffusion (extracellular to periplasm)
   Dodecanoate (n-C12:0) [extracellular] => Dodecanoate (n-C12:0) [periplasm]
   Genes: G_XHF43822__46__1 [XHF43822.1]

3. Tetradecanoate transport via facilitated irreversible diffusion (extracellular to periplasm)
   Tetradecanoate (n-C14:0) [extracellular] => Tetradecanoate (n-C14:0) [periplasm]
   Genes: G_XHF43822__46__1 [XHF43822.1]

4. Hexadecanoate transport via facilitated irreversible diffusion (extracellular to periplasm)
   Hexadecanoate (n-C16:0) [extracellular] => Hexadecanoate (n-C16:0) [periplasm]
   Genes: G_XHF43822__46__1 [XHF43822.1]

5. Octadecanoate transport via facilitated irreversible diffusion (extracellular to periplasm)
   Octadecanoate (n-C18:0) [extracellular] => Octadecanoate (n-C18:0) [periplasm]
   Genes: G_XHF43822__46__1 [XHF43822.1]

6. Octadecenoate (n-C18:1) transport via facilitated irreversible diffusion (extracellular to periplasm)
   Octadecenoate (n-C18:1) [extracellular] => Octadecenoate (n-C18:1) [periplasm]
   Genes: G_XHF43822__46__1 [XHF43822.1]

7. Tetradecenoate transport via facilitated irreversible diffusion (extracellular to periplasm)
   Tetradecenoate (n-C14:1) [extracellular] => Tetradecenoate (n-C14:1) [periplasm]
   Genes: G_XHF43822__46__1 [XHF43822.1]

8. Hexadecenoate transport via facilitated irreversible diffusion (extracellular to periplasm)
   Hexadecenoate (n-C16:1) [extracellular] => Hexadecenoate (n-C16:1) [periplasm]
   Genes: G_XHF43822__46__1 [XHF43822.1]

9. 1-O-methyl-Beta-D-glucuronate via diffusion (extracellular)
   1-O-methyl-Beta-D-glucuronate [extracellular] <=> 1-O-methyl-Beta-D-glucuronate [periplasm]

10. Glucose transport via diffusion (extracellular to periplasm)
   D-Glucose [extracellular] <=> D-Glucose [periplasm]

11. Ferric-dicitrate transport via ton system (extracellular)
   H+ [periplasm] + Fe(III)dicitrate [extracellular] => H+ [cytoplasm] + Fe(III)dicitrate [periplasm]
   Genes: G_XHF46246__46__1 [XHF46246.1]

12. Chloramphenicol transport via TolC system
   H+ [periplasm] + Chloramphenicol [periplasm] => H+ [cytoplasm] + Chloramphenicol [extracellular]
   Genes: G_XHF49072__46__1 [XHF49072.1] and G_XHF45968__46__1 [XHF45968.1] and G_XHF47671__46__1 [XHF47671.1]

13. Fusidic acid transport via TolC system
   Fusidic acid [periplasm] + H+ [periplasm] => H+ [cytoplasm] + Fusidic acid [extracellular]
   Genes: G_XHF49072__46__1 [XHF49072.1] and G_XHF45968__46__1 [XHF45968.1] and G_XHF47671__46__1 [XHF47671.1]

14. Minocycline transport via TolC system
   H+ [periplasm] + Minocycline [periplasm] => H+ [cytoplasm] + Minocycline [extracellular]
   Genes: G_XHF49072__46__1 [XHF49072.1] and G_XHF45968__46__1 [XHF45968.1] and G_XHF47671__46__1 [XHF47671.1]

15. Doxorubicin transport via TolC system
   H+ [periplasm] + Doxorubicin [periplasm] => H+ [cytoplasm] + Doxorubicin [extracellular]
   Genes: G_XHF49072__46__1 [XHF49072.1] and G_XHF45968__46__1 [XHF45968.1] and G_XHF47671__46__1 [XHF47671.1]

16. Tetracycline transport via TolC system
   H+ [periplasm] + Tetracycline [periplasm] => H+ [cytoplasm] + Tetracycline [extracellular]
   Genes: G_XHF49072__46__1 [XHF49072.1] and G_XHF45968__46__1 [XHF45968.1] and G_XHF47671__46__1 [XHF47671.1]

17. Fe-enterobactin transport via ton system (extracellular)
   Fe-enterobactin [extracellular] + H+ [periplasm] => H+ [cytoplasm] + Fe-enterobactin [periplasm]
   Genes: G_XHF48828__46__1 [XHF48828.1] and G_XHF46246__46__1 [XHF46246.1] and G_XHF47157__46__1 [XHF47157.1]

18. Adenosylcobalimin transport via ton system (extermal)
   Adenosylcobalamin [extracellular] + H+ [periplasm] => H+ [cytoplasm] + Adenosylcobalamin [periplasm]
   Genes: G_XHF46246__46__1 [XHF46246.1] and G_XHF47157__46__1 [XHF47157.1]

19. Cobinamide transport via ton system (extermal)
   H+ [periplasm] + Cobinamide [extracellular] => H+ [cytoplasm] + Cobinamide [periplasm]
   Genes: G_XHF46246__46__1 [XHF46246.1] and G_XHF47157__46__1 [XHF47157.1]

20. Cob(1)alamin transport via ton system (extermal)
   H+ [periplasm] + Cob(I)alamin [extracellular] => H+ [cytoplasm] + Cob(I)alamin [periplasm]
   Genes: G_XHF46246__46__1 [XHF46246.1] and G_XHF47157__46__1 [XHF47157.1]

21. Ferric 2,3-dihydroxybenzoylserine transport via ton system (extracellular)
   H+ [periplasm] + Ferric 2,3-dihydroxybenzoylserine [extracellular] => H+ [cytoplasm] + Ferric 2,3-dihydroxybenzoylserine [periplasm]
   Genes: (G_XHF46705__46__1 [XHF46705.1] and G_XHF47157__46__1 [XHF47157.1]) or (G_XHF47157__46__1 [XHF47157.1] and G_XHF45811__46__1 [XHF45811.1])

22. Coprogen transport via ton system (extracellular)
   H+ [periplasm] + Coprogen [extracellular] => H+ [cytoplasm] + Coprogen [periplasm]
   Genes: G_XHF46246__46__1 [XHF46246.1] and G_XHF47157__46__1 [XHF47157.1]

23. Copper transport out via proton antiport
   H+ [extracellular] + Cu+ [cytoplasm] => H+ [cytoplasm] + Cu+ [extracellular]
   Genes: G_XHF45232__46__1 [XHF45232.1] and G_XHF45690__46__1 [XHF45690.1] and G_XHF46677__46__1 [XHF46677.1]

24. Rifampin transport via diffusion (extracellular to periplasm)
   Rifampin [extracellular] <=> Rifampin [periplasm]
   Genes: none (spontaneous)

25. Rifampin transport via TolC system
   H+ [periplasm] + Rifampin [periplasm] => H+ [cytoplasm] + Rifampin [extracellular]
   Genes: G_XHF49072__46__1 [XHF49072.1] and G_XHF45968__46__1 [XHF45968.1] and G_XHF47671__46__1 [XHF47671.1]

26. Novobiocin transport via diffusion (extracellular to periplasm)
   Novobiocin [extracellular] <=> Novobiocin [periplasm]
   Genes: none (spontaneous)

27. Novobiocin transport via TolC system
   Novobiocin [periplasm] + H+ [periplasm] => Novobiocin [extracellular] + H+ [cytoplasm]
   Genes: G_XHF49072__46__1 [XHF49072.1] and G_XHF45968__46__1 [XHF45968.1] and G_XHF47671__46__1 [XHF47671.1]

Subsystem: Transport, Outer Membrane